One subsystem of iVnat (biosustain/iVnat), a genome-scale metabolic model of an organism or community that the file does not name: 24 reactions and 39 genes.
The model file names no subsystems; reactions are grouped by the subsystem or pathway that their identifiers have in BiGG, VMH, KEGG or MetaCyc, so a group may be only a fragment of its pathway.

reaction | equation | compartment | EC | gene rule | PMID
acetaldehyde:NAD+ oxidoreductase (CoA-acetylating) | CoA + Acetaldehyde + NAD ⇌ NADH + H plus + Acetyl_CoA | cytosol_0 | 1.2.1.10 | PN96_RS06345_CDS_1 or (PN96_RS03235 or PN96_RS04800) | -
2E 3 cis 5 6 dihydroxycyclohexa 1 3 dien 1 ylprop 2 enoate NAD plus oxidoreductase | cis 3 3 Carboxyethenyl 3 5 cyclohexadiene 1 2 diol + NAD ⇌ NADH + 2 3 dihydroxicinnamic acid + H plus | cytosol_0 | 1.3.1.87 | PN96_RS06545 | -
2,3-dihydroxycinnamate 1,2-dioxygenase | 2 3 dihydroxicinnamic acid + O2 → H plus + 2 Hydroxy 6 ketononatrienedioate | cytosol_0 | 1.13.11.16 | PN96_RS06360 or PN96_RS06360_CDS_1 | -
3 2 hydroxyphenylpropanoate NADH2 oxygen oxidoreductase3 hydroxylating | NADH + Melilotate + H plus + O2 → H2O + 2 3 Dihydroxyphenylpropanoate + NAD | cytosol_0 | 1.14.13.4 | PN96_RS06365 | -
2,3-dihydroxypheylpropionate 1,2-dioxygenase | O2 + 2 3 Dihydroxyphenylpropanoate → 2 Hydroxy 6 oxonona 2 4 diene 1 9 dioate + H plus | cytosol_0 | 1.13.11.16 | PN96_RS06360_CDS_1 or PN96_RS06360 | -
2 Hydroxy 6 oxonona 2 4 diene 1 9 dioate succinylhydrolase | 2 Hydroxy 6 oxonona 2 4 diene 1 9 dioate + H2O → H plus + Succinate + Oxopent 4 enoate | cytosol_0 | 3.7.1.-, 3.7.1.14 | PN96_RS06355 | -
trans-Cinnamate,NADH:oxygen oxidoreductase (2,3-hydroxylating) | NADH + H plus + E_Cinnamate + O2 → cis 3 3 Carboxyethenyl 3 5 cyclohexadiene 1 2 diol + NAD | cytosol_0 | 1.14.12.19 | PN96_RS06530 or PN96_RS06535 | -
3-phenylpropanoate,NADH:oxygen oxidoreductase (2,3-hydroxylating) | NADH + Phenylpropanoate + H plus + O2 → cis 3 3 carboxyethyl 3 5 cyclohexadiene 1 2 diol + NAD | cytosol_0 | 1.14.12.19 | PN96_RS06530 or PN96_RS06535 or (PN96_RS06550 and PN96_RS06540) | -
3 cis 5 6 dihydroxycyclohexa 1 3 dien 1 ylpropanoate NAD plus oxidoreductase | cis 3 3 carboxyethyl 3 5 cyclohexadiene 1 2 diol + NAD ⇌ NADH + H plus + 2 3 Dihydroxyphenylpropanoate | cytosol_0 | 1.3.1.87 | PN96_RS06545 | -
L phenylalanine carboxy lyase phenylethylamine forming | H plus + L_Phenylalanine → CO2 + Phenethylamine | cytosol_0 | 4.1.1.28, 4.1.1.53 | PN96_RS14995 or PN96_RS14995_CDS_1 | -
(S)-3-hydroxyacyl-CoA:NAD+ oxidoreductase | 4 H plus + 3S 3 Hydroxyadipyl CoA + NAD ⇌ NADH + 3 Oxoadipyl CoA | cytosol_0 | 1.1.1.157, 1.1.1.35 | ((PN96_RS21740 or PN96_RS19330 or PN96_RS19325 or PN96_RS21745) and (PN96_RS18945_CDS_1 or PN96_RS13415 or PN96_RS02850)) or (PN96_RS13415 or PN96_RS02850 or PN96_RS18945_CDS_1) | -
Succinyl-CoA:acetyl-CoA C-acyltransferase | 5 H plus + Acetyl_CoA + Succinyl_CoA ⇌ 3 Oxoadipyl CoA + CoA | cytosol_0 | 2.3.1.-, 2.3.1.16, 2.3.1.174 | PN96_RS05295_CDS_1 | -
Phenylacetaldehyde:NAD+ oxidoreductase | H2O + alpha_Tolualdehyde + NAD ⇌ NADH + H plus + PACT | cytosol_0 | 1.2.1.39, 1.2.1.5 | PN96_RS10265_CDS_1 | -
2E 3 3 hydroxyphenylprop 2 enoate NADH oxygen oxidoreductase 2 hydroxylating | NADH + 3 Coumaric acid + H plus + O2 → 2 3 dihydroxicinnamic acid + H2O + NAD | cytosol_0 | 1.14.13.127 | PN96_RS06365 | -
3 3 hydroxyphenylpropanoate NADH oxygen oxidoreductase 2 hydroxylating | NADH + Dihydro 3 coumaric acid + H plus + O2 → H2O + 2 3 Dihydroxyphenylpropanoate + NAD | cytosol_0 | 1.14.13.127 | PN96_RS06365 | -
Phenylacetate:CoA ligase | CoA + ATP + PACT → PPi + AMP + 2 H plus + Phenylacetyl_CoA | cytosol_0 | 6.2.1.30 | PN96_RS18960 | -
2-oxopent-4-enoate hydratase | H2O + Oxopent 4 enoate → 4 Hydroxy 2 oxovalerate | cytosol_0 | 4.2.1.80 | PN96_RS06350 or PN96_RS06350_CDS_1 or PN96_RS22985 | -
4 hydroxy 2 oxopentanoate pyruvate lyase acetaldehyde forming | Pyruvate + Acetaldehyde ⇌ 4 Hydroxy 2 oxovalerate | cytosol_0 | 4.1.3.39 | (PN96_RS06340 or PN96_RS06340_CDS_1) or (PN96_RS06340_CDS_1 or PN96_RS06340) | -
2-hydroxy-6-ketononotrienedioate hydrolase | 2 Hydroxy 6 ketononatrienedioate + H2O → H plus + Fumarate + Oxopent 4 enoate | cytosol_0 | 3.7.1.-, 3.7.1.14 | PN96_RS06355 | -
L Phenylalanine tetrahydrobiopterin oxygen oxidoreductase 4 hydroxylating | O2 + Tetrahydrobiopterin + L_Phenylalanine → H2O + L_Tyrosine + Dihydrobiopterin | cytosol_0 | 1.14.16.1 | PN96_RS22790 | -
D-Phenylalanine:2-oxoglutarate aminotransferase | 2_Oxoglutarate + D_Phenylalanine ⇌ Phenylpyruvate + D_Glutamate | cytosol_0 | 2.6.1.21 | PN96_RS23275_CDS_1 | -
Phenylpyruvate:oxygen oxidoreductase (hydroxylating,decarboxylating) | Phenylpyruvate + O2 → CO2 + 2_Hydroxyphenylacetate | cytosol_0 | 1.13.11.27 | (PN96_RS06775 or PN96_RS18760 or PN96_RS06775_CDS_1) or (PN96_RS06775 or PN96_RS06775_CDS_1 or PN96_RS18760) | -
L-Phenylalanine:2-oxoglutarate aminotransferase | 2_Oxoglutarate + L_Phenylalanine ⇌ Phenylpyruvate + L_Glutamate | cytosol_0 | 2.6.1.1, 2.6.1.5, 2.6.1.57 | PN96_RS23535 or (unknown gene and (PN96_RS07895 or PN96_RS17785)) | -
L phenylalanine ammonia lyase trans cinnamate forming | L_Phenylalanine ⇌ NH3 + E_Cinnamate | cytosol_0 | 4.3.1.24, 4.3.1.25, 4.3.1.5 | PN96_RS17865_CDS_1 or PN96_RS17865 | -

Genes: PN96_RS06545, PN96_RS06345_CDS_1, PN96_RS03235, PN96_RS04800, PN96_RS06365, PN96_RS06360_CDS_1, PN96_RS06360, PN96_RS06775, PN96_RS18760, PN96_RS06775_CDS_1, PN96_RS06530, PN96_RS06535, PN96_RS22790, PN96_RS06550, PN96_RS06540, PN96_RS06355, PN96_RS18960, PN96_RS14995, PN96_RS14995_CDS_1, PN96_RS21740, PN96_RS19330, PN96_RS19325, PN96_RS21745, PN96_RS18945_CDS_1, PN96_RS13415, PN96_RS02850, PN96_RS23275_CDS_1, PN96_RS06340, PN96_RS06340_CDS_1, PN96_RS10265_CDS_1, PN96_RS17865_CDS_1, PN96_RS17865, PN96_RS06350, PN96_RS06350_CDS_1, PN96_RS22985, PN96_RS05295_CDS_1, PN96_RS23535, PN96_RS07895, PN96_RS17785

Subsystem: Phenylalanine metabolism